Anthocyanin biosynthesis in Lactobacillus delbrueckii subsp. delbrueckii
Subsystem of Lactobacillus delbrueckii subsp. delbrueckii strain NBRC 3202 (Tjmoutinho/Lactobacillus), a genome-scale metabolic model of Lactobacillus delbrueckii subsp. delbrueckii. It holds 6 reactions and 1 gene.
The model file names no subsystems; reactions are grouped by the subsystem or pathway that their identifiers have in BiGG, VMH, KEGG or MetaCyc, so a group may be only a fragment of its pathway.

- 4-Coumaroyl-CoA + Pelargonin <-> CoA + Pelargonidin 3-O-beta-D-glucoside 5-O-(6-coumaroyl-beta-D-glucoside) in the cytosol. hydroxycinnamoyl-CoA:anthocyanidin 3,5-diglucoside 5-O-glucoside-6'''-O-hydroxycinnamoyltransferase (EC 2.3.1.153), encoded by 83684_._12_._peg_._18.
- Caffeoyl-CoA + Cyanin <-> CoA + Cyanidin 3-glucoside 5-caffeoylglucoside in the cytosol. hydroxycinnamoyl-CoA:anthocyanidin 3,5-diglucoside 5-O-glucoside-6'''-O-hydroxycinnamoyltransferase (EC 2.3.1.153), encoded by 83684_._12_._peg_._18.
- Caffeoyl-CoA + Delphin <-> CoA + Delphinidin 3-glucoside 5-caffoyl-glucoside in the cytosol. hydroxycinnamoyl-CoA:anthocyanidin 3,5-diglucoside 5-O-glucoside-6'''-O-hydroxycinnamoyltransferase (EC 2.3.1.153), encoded by 83684_._12_._peg_._18.
- 4-Coumaroyl-CoA + Delphin <-> CoA + Delphinidin 3-O-beta-D-glucoside 5-O-(6-coumaroyl-beta-D-glucoside) in the cytosol. hydroxycinnamoyl-CoA:anthocyanidin 3,5-diglucoside 5-O-glucoside-6'''-O-hydroxycinnamoyltransferase (EC 2.3.1.153), encoded by 83684_._12_._peg_._18.
- Caffeoyl-CoA + Pelargonin <-> CoA + Pelargonidin 3-glucoside 5-caffeoylglucoside in the cytosol. hydroxycinnamoyl-CoA:anthocyanidin 3,5-diglucoside 5-O-glucoside-6'''-O-hydroxycinnamoyltransferase (EC 2.3.1.153), encoded by 83684_._12_._peg_._18.
- 4-Coumaroyl-CoA + Cyanin <-> CoA + Cyanidin 3-O-beta-D-glucoside 5-O-(6-coumaroyl-beta-D-glucoside) in the cytosol. hydroxycinnamoyl-CoA:anthocyanidin 3,5-diglucoside 5-O-glucoside-6'''-O-hydroxycinnamoyltransferase (EC 2.3.1.153), encoded by 83684_._12_._peg_._18.